Galactose metabolism in Escherichia coli 90 0091
Subsystem of AGORA2 Escherichia coli 90 0091, a genome-scale metabolic model of Escherichia coli 90 0091, version 2.01. It holds 15 reactions and 21 genes.

1. 2-dehydro-3-deoxy-6-phosphogalactonate aldolase, EC 4.1.2.21
   2-Dehydro-3-deoxy-D-galactonate 6-phosphate <-> Glyceraldehyde 3-phosphate + Pyruvate  (cytosol)
   Genes: BC08_RS22390
   MetaNetX MNXR55208

2. Tagatose-bisphosphate aldolase, EC 4.1.2.40
   D-Tagatose 1,6-biphosphate <-> Dihydroxyacetone phosphate + Glyceraldehyde 3-phosphate  (cytosol)
   Genes: BC08_RS22780
   MetaNetX MNXR51075

3. galactose-6-phosphate isomerase, EC 5.3.1.26
   6-Phospho-D-galactose <-> D-Tagatose 6-phosphate  (cytosol)
   Genes: WP_000151715.1 or BC08_RS01810
   MetaNetX MNXR55526

4. Galactitol-1-phosphate dehydrogenase, EC 1.1.1.251
   Galactitol 1-phosphate + Nicotinamide adenine dinucleotide <-> proton + Nicotinamide adenine dinucleotide - reduced + D-Tagatose 6-phosphate  (cytosol)
   Genes: (WP_001502600.1 or BC08_RS16520) or (BC08_RS16520 or WP_001502600.1)
   MetaNetX MNXR2713

5. galactitol-1-phosphate:NAD+ oxidoreductase
   Galactitol 1-phosphate + Nicotinamide adenine dinucleotide <-> L-Tagatose 6-phosphate + Nicotinamide adenine dinucleotide - reduced  (cytosol)
   Genes: BC08_RS16520 or WP_001502600.1

6. 3-Ketolactose galactohydrolase
   3-Ketolactose + Water <-> 3-Keto-beta-D-galactose + beta D-glucose  (cytosol)
   Genes: WP_000177948.1 or BC08_RS03435

7. b-galactosidase, EC 3.2.1.23
   Water + Lactose -> D-Galactose + D-glucose  (cytosol)
   Genes: (BC08_RS03435 or WP_000177948.1) or (WP_000177948.1 or BC08_RS03435)
   MetaNetX MNXR93705

8. D-Galactose:NAD+ 1-oxidoreductase
   D-Galactose + proton + Nicotinamide adenine dinucleotide - reduced <-> galactitol + Nicotinamide adenine dinucleotide  (cytosol)
   Genes: WP_001186359.1

9. D-Galactose:NADP+ 1-Oxidoreductase, EC 1.1.1.21
   D-Galactose + proton + Nicotinamide adenine dinucleotide phosphate - reduced <-> galactitol + Nicotinamide adenine dinucleotide phosphate  (cytosol)
   Genes: WP_001186359.1
   Rhea 37970; KEGG R01095; MetaNetX MNXR100003

10. Galactokinase, EC 2.7.1.6
   ATP + D-Galactose -> ADP + D-galactopyranose 1-phosphate + proton  (cytosol)
   Genes: BC08_RS05535 or WP_000053415.1
   MetaNetX MNXR32659

11. Galactose-1-Phosphate Uridylyltransferase, EC 2.7.7.10, 2.7.7.64
   D-galactopyranose 1-phosphate + proton + UTP <-> Diphosphate + UDP-D-galactose(2-)  (cytosol)
   Genes: WP_000191541.1 or BC08_RS05540
   Rhea 14212; KEGG R00502; MetaNetX MNXR100014

12. UDPglucose 4-Epimerase, EC 5.1.3.2
   UDPglucose <-> UDP-D-galactose(2-)  (cytosol)
   Genes: BC08_RS05545 or BC08_RS16290 or WP_001265443.1
   KEGG R00291; MetaNetX MNXR105057

13. UDPglucose-Hexose-1-Phosphate Uridylyltransferase, EC 2.7.7.12
   D-galactopyranose 1-phosphate + UDPglucose <-> D-Glucose 1-phosphate + UDP-D-galactose(2-)  (cytosol)
   KEGG R00955; MetaNetX MNXR105090

14. UTP-Glucose-1-Phosphate Uridylyltransferase, EC 2.7.7.9
   D-Glucose 1-phosphate + proton + UTP <-> Diphosphate + UDPglucose  (cytosol)
   Genes: WP_000183060.1 or BC08_RS10535 or BC08_RS16285 or WP_000718995.1
   MetaNetX MNXR69105

15. 1,4-Lactone hydroxyacylhydrolase
   1,4-Lactone + Water <-> 4-Hydroxyacid + proton  (cytosol)
   Genes: WP_000635546.1